Exchange and demand reactions in an organism or community that the file does not name (part 1 of 7)
Subsystem of modelKMX_galactosidase (edkerk/pcSecYeastSpecies), a genome-scale metabolic model of an organism or community that the file does not name. It holds 10906 reactions.

Boundary reactions, extracellular, both ways: H2O; H+; oxygen; D-glucose; ammonium; sulphate; phosphate; myo-inositol; iron; nicotinate; pyridoxine; thiamine; (R)-pantothenate; 4-aminobenzoate; 5-formyltetrahydrofolic acid; biotin; potassium; riboflavin; sodium.
Boundary reactions, extracellular, leaves the system: (R,R)-2,3-butanediol; (R)-carnitine; (R)-lactate; (R)-mevalonate; (S)-3-methyl-2-oxopentanoate; (S)-lactate; (S)-malate; 14-demethyllanosterol; 2-isopropylmalate; 2-oxoglutarate; 2-phenylethanol; 2'-deoxyadenosine; 2'-deoxyguanosine; 2'-deoxyinosine; 2'-deoxyuridine; 3-methylbutanal; 5-aminolevulinate; 7,8-diaminononanoate; 8-amino-7-oxononanoate; 9H-xanthine; adenine; adenosine 3',5'-bismonophosphate; adenosine; allantoate; allantoin; alpha-D-glucosamine 6-phosphate; alpha-D-glucose; ascorbate; beta-alanine; beta-D-fructose; beta-D-glucose; butanoic acid; butyrate; carbon dioxide; cellobiose; choline; citrate; cytidine; cytosine; D-alanine; D-arabinose; D-arginine; D-fructose; D-galactose; D-galacturonate; D-glucitol; D-gluconic acid; D-glucosamine; D-mannitol; D-mannose; D-ornithine; D-proline; D-ribose; D-xylose; decanoate; deoxycytidine; DL-glutamate; dTTP; episterol; ergosta-5,7,22,24(28)-tetraen-3beta-ol; ergosterol; ethanol; ethanolamine; ethyl acetate; fecosterol; FMN; folate; formate; fumarate; gamma-aminobutyrate; glutathione disulfide; glutathione; glycerol; glycolaldehyde; glyoxylate; guanine; guanosine; histamine; inosine; inulin; isoamyl acetate; isoamylol; isobutanol; isobutyl acetate; isobutyraldehyde; isocitrate; L-alanine; L-arabinitol; L-arabinose; L-arginine; L-asparagine; L-aspartate; L-citrulline; L-cysteine; L-glucitol; L-glutamate; L-glutamine; L-glycine; L-histidine; L-homoserine; L-isoleucine; L-leucine; L-lysine; L-methionine; L-ornithine; L-phenylalanine; L-proline; L-selenocysteine; L-serine; L-sorbose; L-threonine; L-tryptophan; L-tyrosine; L-valine; lactose; lanosterol; laurate; linoleate; maltose; melibiose; methanol; myristate; nitrate; nitric oxide; NMN; octanoate; oleate; oxaloacetate; palmitate; palmitoleate; pectin; phenethyl acetate; phenylacetaldehyde; putrescine; raffinose; ribitol; S-adenosyl-L-methionine; sn-glycero-3-phosphocholine; spermidine; spermine; starch; stearate; succinate; sucrose; sulphite; taurine; TDP; thymidine; TMP; trehalose.
Boundary reactions, extracellular, leaves the system: uracil; urea; uridine; vitamin D2; vitamin D3; xanthosine; xylitol; zymosterol; biomass; galactosidase_folding.
Boundary reactions, extracellular, closed by default: acetaldehyde; acetate; bicarbonate; pyridoxal; pyruvate.
Boundary reactions, cytoplasm, leaves the system: 5''''-deoxyadenosine; r 0001 1 complex; r 0001 2 complex; r 0001 3 complex; r 0002 complex; r 0003 complex; r 0004 1 complex; r 0004 2 complex; r 0005 complex; r 0006 fwd complex; r 0006 rvs complex; r 0007 1 complex; r 0007 2 complex; r 0007 3 complex; r 0007 4 complex; r 0007 5 complex; r 0008 1 complex; r 0008 2 complex; r 0008 3 complex; r 0008 4 complex; r 0008 5 complex; r 0009 1 complex; r 0009 2 complex; r 0009 3 complex; r 0009 4 complex; r 0009 5 complex; r 0010 1 complex; r 0010 2 complex; r 0010 3 complex; r 0010 4 complex; r 0010 5 complex; r 0011 1 complex; r 0011 2 complex; r 0011 3 complex; r 0011 4 complex; r 0011 5 complex; r 0011 6 complex; r 0012 1 complex; r 0012 2 complex; r 0012 3 complex; r 0012 4 complex; r 0012 5 complex; r 0012 6 complex; r 0013 1 complex; r 0013 2 complex; r 0013 3 complex; r 0013 4 complex; r 0013 5 complex; r 0013 6 complex; r 0013 7 complex; r 0014 1 complex; r 0014 2 complex; r 0014 3 complex; r 0014 4 complex; r 0014 5 complex; r 0014 6 complex; r 0014 7 complex; r 0015 complex; r 0016 complex; r 0017 complex; r 0018 complex; r 0019 complex; r 0020 fwd complex; r 0020 rvs complex; r 0021 1 fwd complex; r 0021 1 rvs complex; r 0021 2 fwd complex; r 0021 2 rvs complex; r 0021 3 fwd complex; r 0021 3 rvs complex; r 0022 fwd complex; r 0022 rvs complex; r 0023 fwd complex; r 0023 rvs complex; r 0024 1 fwd complex; r 0024 1 rvs complex; r 0024 2 fwd complex; r 0024 2 rvs complex; r 0024 3 fwd complex; r 0024 3 rvs complex; r 0024 4 fwd complex; r 0024 4 rvs complex; r 0025 complex; r 0026 fwd complex; r 0026 rvs complex; r 0027 complex; r 0028 fwd complex; r 0028 rvs complex; r 0029 1 fwd complex; r 0029 1 rvs complex; r 0029 2 fwd complex; r 0029 2 rvs complex; r 0030 fwd complex; r 0030 rvs complex; r 0031 complex; r 0032 complex; r 0033 complex; r 0034 fwd complex; r 0034 rvs complex; r 0035 1 complex; r 0035 2 complex; r 0036 1 complex; r 0036 2 complex; r 0037 1 fwd complex; r 0037 1 rvs complex; r 0037 2 fwd complex; r 0037 2 rvs complex; r 0037 3 fwd complex; r 0037 3 rvs complex; r 0038 1 fwd complex; r 0038 1 rvs complex; r 0038 2 fwd complex; r 0038 2 rvs complex; r 0038 3 fwd complex; r 0038 3 rvs complex; r 0039 complex; r 0040 1 complex; r 0040 2 complex; r 0041 1 complex; r 0041 2 complex; r 0042 complex; r 0043 complex; r 0044 complex; r 0045 1 complex; r 0045 2 complex; r 0046 fwd complex; r 0046 rvs complex; r 0047 fwd complex; r 0047 rvs complex; r 0048 1 fwd complex; r 0048 1 rvs complex; r 0048 2 fwd complex; r 0048 2 rvs complex; r 0049 1 complex; r 0049 2 complex; r 0050 1 complex; r 0050 2 complex; r 0051 1 fwd complex; r 0051 1 rvs complex; r 0051 2 fwd complex; r 0051 2 rvs complex; r 0052 fwd complex; r 0052 rvs complex; r 0053 fwd complex; r 0053 rvs complex; r 0054 complex; r 0055 complex; r 0056 1 complex; r 0056 2 complex; r 0057 1 complex.
Boundary reactions, cytoplasm, leaves the system: r 0057 2 complex; r 0057 3 complex; r 0057 4 complex; r 0058 fwd complex; r 0058 rvs complex; r 0059 fwd complex; r 0059 rvs complex; r 0060 1 fwd complex; r 0060 1 rvs complex; r 0060 2 fwd complex; r 0060 2 rvs complex; r 0061 complex; r 0062 fwd complex; r 0062 rvs complex; r 0063 fwd complex; r 0063 rvs complex; r 0064 complex; r 0065 fwd complex; r 0065 rvs complex; r 0066 fwd complex; r 0066 rvs complex; r 0067 1 complex; r 0067 2 complex; r 0068 complex; r 0069 complex; r 0070 1 fwd complex; r 0070 1 rvs complex; r 0070 2 fwd complex; r 0070 2 rvs complex; r 0070 3 fwd complex; r 0070 3 rvs complex; r 0070 4 fwd complex; r 0070 4 rvs complex; r 0070 5 fwd complex; r 0070 5 rvs complex; r 0071 complex; r 0072 fwd complex; r 0072 rvs complex; r 0073 complex; r 0074 fwd complex; r 0074 rvs complex; r 0075 fwd complex; r 0075 rvs complex; r 0076 1 complex; r 0076 2 complex; r 0077 fwd complex; r 0077 rvs complex; r 0078 fwd complex; r 0078 rvs complex; r 0079 complex; r 0080 fwd complex; r 0080 rvs complex; r 0081 complex; r 0082 fwd complex; r 0082 rvs complex; r 0083 complex; r 0084 complex; r 0085 fwd complex; r 0085 rvs complex; r 0086 fwd complex; r 0086 rvs complex; r 0087 fwd complex; r 0087 rvs complex; r 0088 1 complex; r 0088 2 complex; r 0089 1 complex; r 0089 2 complex; r 0089 3 complex; r 0090 1 fwd complex; r 0090 1 rvs complex; r 0090 2 fwd complex; r 0090 2 rvs complex; r 0091 fwd complex; r 0091 rvs complex; r 0092 fwd complex; r 0092 rvs complex; r 0093 fwd complex; r 0093 rvs complex; r 0094 complex; r 0095 complex; r 0096 complex; r 0097 complex; r 0098 complex; r 0099 fwd complex; r 0099 rvs complex; r 0100 fwd complex; r 0100 rvs complex; r 0101 complex; r 0102 fwd complex; r 0102 rvs complex; r 0103 complex; r 0104 complex; r 0105 complex; r 0106 1 complex; r 0106 2 complex; r 0106 3 complex; r 0107 complex; r 0108 complex; r 0109 1 complex; r 0109 2 complex; r 0109 3 complex; r 0110 complex; r 0111 1 complex; r 0111 2 complex; r 0111 3 complex; r 0112 1 fwd complex; r 0112 1 rvs complex; r 0112 2 fwd complex; r 0112 2 rvs complex; r 0112 3 fwd complex; r 0112 3 rvs complex; r 0113 1 fwd complex; r 0113 1 rvs complex; r 0113 2 fwd complex; r 0113 2 rvs complex; r 0113 3 fwd complex; r 0113 3 rvs complex; r 0114 complex; r 0115 fwd complex; r 0115 rvs complex; r 0117 complex; r 0118 complex; r 0119 fwd complex; r 0119 rvs complex; r 0120 1 fwd complex; r 0120 1 rvs complex; r 0120 2 fwd complex; r 0120 2 rvs complex; r 0121 1 complex; r 0121 2 complex; r 0121 3 complex; r 0122 1 complex; r 0122 2 complex; r 0123 1 complex; r 0123 2 complex; r 0123 3 complex; r 0123 4 complex; r 0124 complex; r 0125 complex; r 0126 complex; r 0127 complex; r 0128 complex; r 0129 complex; r 0130 fwd complex; r 0130 rvs complex; r 0131 fwd complex; r 0131 rvs complex; r 0132 fwd complex; r 0132 rvs complex; r 0133 1 fwd complex.
Boundary reactions, cytoplasm, leaves the system: r 0133 1 rvs complex; r 0133 2 fwd complex; r 0133 2 rvs complex; r 0134 1 complex; r 0134 2 complex; r 0135 complex; r 0136 1 fwd complex; r 0136 1 rvs complex; r 0136 2 fwd complex; r 0136 2 rvs complex; r 0137 1 fwd complex; r 0137 1 rvs complex; r 0137 2 fwd complex; r 0137 2 rvs complex; r 0138 1 fwd complex; r 0138 1 rvs complex; r 0138 2 fwd complex; r 0138 2 rvs complex; r 0139 1 fwd complex; r 0139 1 rvs complex; r 0139 2 fwd complex; r 0139 2 rvs complex; r 0140 complex; r 0141 1 fwd complex; r 0141 1 rvs complex; r 0141 2 fwd complex; r 0141 2 rvs complex; r 0142 1 fwd complex; r 0142 1 rvs complex; r 0142 2 fwd complex; r 0142 2 rvs complex; r 0143 1 fwd complex; r 0143 1 rvs complex; r 0143 2 fwd complex; r 0143 2 rvs complex; r 0144 1 complex; r 0144 2 complex; r 0145 complex; r 0146 complex; r 0147 1 complex; r 0147 2 complex; r 0148 1 complex; r 0148 2 complex; r 0148 3 complex; r 0149 complex; r 0150 1 complex; r 0150 2 complex; r 0151 1 fwd complex; r 0151 1 rvs complex; r 0151 2 fwd complex; r 0151 2 rvs complex; r 0152 complex; r 0153 1 complex; r 0153 2 complex; r 0153 3 complex; r 0154 fwd complex; r 0154 rvs complex; r 0155 complex; r 0156 fwd complex; r 0156 rvs complex; r 0157 fwd complex; r 0157 rvs complex; r 0158 fwd complex; r 0158 rvs complex; r 0159 fwd complex; r 0159 rvs complex; r 0160 complex; r 0161 1 complex; r 0161 2 complex; r 0162 complex; r 0163 1 complex; r 0163 2 complex; r 0164 complex; r 0165 fwd complex; r 0165 rvs complex; r 0166 1 fwd complex; r 0166 1 rvs complex; r 0166 2 fwd complex; r 0166 2 rvs complex; r 0166 3 fwd complex; r 0166 3 rvs complex; r 0166 4 fwd complex; r 0166 4 rvs complex; r 0167 1 fwd complex; r 0167 1 rvs complex; r 0167 2 fwd complex; r 0167 2 rvs complex; r 0168 1 fwd complex; r 0168 1 rvs complex; r 0168 2 fwd complex; r 0168 2 rvs complex; r 0169 1 complex; r 0169 2 complex; r 0169 3 complex; r 0170 1 complex; r 0170 2 complex; r 0170 3 complex; r 0171 fwd complex; r 0171 rvs complex; r 0172 complex; r 0173 complex; r 0174 fwd complex; r 0174 rvs complex; r 0175 1 complex; r 0175 10 complex; r 0175 11 complex; r 0175 2 complex; r 0175 3 complex; r 0175 4 complex; r 0175 5 complex; r 0175 6 complex; r 0175 7 complex; r 0175 8 complex; r 0175 9 complex; r 0176 1 complex; r 0176 2 complex; r 0177 1 complex; r 0177 10 complex; r 0177 2 complex; r 0177 3 complex; r 0177 4 complex; r 0177 5 complex; r 0177 6 complex; r 0177 7 complex; r 0177 8 complex; r 0177 9 complex; r 0178 fwd complex; r 0178 rvs complex; r 0179 1 complex; r 0179 2 complex; r 0180 1 complex; r 0180 2 complex; r 0181 1 complex; r 0181 2 complex; r 0182 fwd complex; r 0182 rvs complex; r 0183 1 fwd complex; r 0183 1 rvs complex; r 0183 2 fwd complex; r 0183 2 rvs complex; r 0184 fwd complex; r 0184 rvs complex; r 0185 1 complex; r 0185 2 complex; r 0186 1 complex; r 0186 2 complex; r 0187 1 complex; r 0187 2 complex; r 0188 1 complex; r 0188 2 complex.
Boundary reactions, cytoplasm, leaves the system: r 0189 1 complex; r 0189 2 complex; r 0190 1 complex; r 0190 2 complex; r 0191 1 complex; r 0191 2 complex; r 0192 1 fwd complex; r 0192 1 rvs complex; r 0192 2 fwd complex; r 0192 2 rvs complex; r 0192 3 fwd complex; r 0192 3 rvs complex; r 0193 1 fwd complex; r 0193 1 rvs complex; r 0193 2 fwd complex; r 0193 2 rvs complex; r 0194 complex; r 0195 complex; r 0197 complex; r 0198 complex; r 0199 complex; r 0200 fwd complex; r 0200 rvs complex; r 0201 fwd complex; r 0201 rvs complex; r 0202 fwd complex; r 0202 rvs complex; r 0203 fwd complex; r 0203 rvs complex; r 0204 fwd complex; r 0204 rvs complex; r 0205 fwd complex; r 0205 rvs complex; r 0206 1 fwd complex; r 0206 1 rvs complex; r 0206 2 fwd complex; r 0206 2 rvs complex; r 0207 1 fwd complex; r 0207 1 rvs complex; r 0207 2 fwd complex; r 0207 2 rvs complex; r 0208 fwd complex; r 0208 rvs complex; r 0209 fwd complex; r 0209 rvs complex; r 0210 fwd complex; r 0210 rvs complex; r 0211 fwd complex; r 0211 rvs complex; r 0212 1 fwd complex; r 0212 1 rvs complex; r 0212 2 fwd complex; r 0212 2 rvs complex; r 0213 fwd complex; r 0213 rvs complex; r 0214 1 fwd complex; r 0214 1 rvs complex; r 0214 2 fwd complex; r 0214 2 rvs complex; r 0215 1 fwd complex; r 0215 1 rvs complex; r 0215 2 fwd complex; r 0215 2 rvs complex; r 0216 1 fwd complex; r 0216 1 rvs complex; r 0216 2 fwd complex; r 0216 2 rvs complex; r 0217 1 fwd complex; r 0217 1 rvs complex; r 0217 2 fwd complex; r 0217 2 rvs complex; r 0218 1 fwd complex; r 0218 1 rvs complex; r 0218 2 fwd complex; r 0218 2 rvs complex; r 0219 1 fwd complex; r 0219 1 rvs complex; r 0219 2 fwd complex; r 0219 2 rvs complex; r 0220 1 fwd complex; r 0220 1 rvs complex; r 0220 2 fwd complex; r 0220 2 rvs complex; r 0221 1 fwd complex; r 0221 1 rvs complex; r 0221 2 fwd complex; r 0221 2 rvs complex; r 0222 1 fwd complex; r 0222 1 rvs complex; r 0222 2 fwd complex; r 0222 2 rvs complex; r 0223 1 fwd complex; r 0223 1 rvs complex; r 0223 2 fwd complex; r 0223 2 rvs complex; r 0224 1 fwd complex; r 0224 1 rvs complex; r 0224 2 fwd complex; r 0224 2 rvs complex; r 0225 1 fwd complex; r 0225 1 rvs complex; r 0225 2 fwd complex; r 0225 2 rvs complex; r 0226 1 fwd complex; r 0226 1 rvs complex; r 0226 2 fwd complex; r 0226 2 rvs complex; r 0227 fwd complex; r 0227 rvs complex; r 0228 fwd complex; r 0228 rvs complex; r 0229 1 complex; r 0229 2 complex; r 0229 3 complex; r 0230 1 complex; r 0230 2 complex; r 0230 3 complex; r 0231 1 fwd complex; r 0231 1 rvs complex; r 0231 2 fwd complex; r 0231 2 rvs complex; r 0232 1 fwd complex; r 0232 1 rvs complex; r 0232 2 fwd complex; r 0232 2 rvs complex; r 0233 1 fwd complex; r 0233 1 rvs complex; r 0233 2 fwd complex; r 0233 2 rvs complex; r 0234 1 fwd complex; r 0234 1 rvs complex; r 0234 2 fwd complex; r 0234 2 rvs complex; r 0235 1 fwd complex; r 0235 1 rvs complex; r 0235 2 fwd complex; r 0235 2 rvs complex; r 0236 fwd complex; r 0236 rvs complex; r 0237 fwd complex; r 0237 rvs complex; r 0238 1 complex; r 0238 2 complex; r 0238 3 complex; r 0239 1 fwd complex; r 0239 1 rvs complex; r 0239 2 fwd complex; r 0239 2 rvs complex; r 0240 1 fwd complex; r 0240 1 rvs complex.
Boundary reactions, cytoplasm, leaves the system: r 0240 2 fwd complex; r 0240 2 rvs complex; r 0241 fwd complex; r 0241 rvs complex; r 0242 fwd complex; r 0242 rvs complex; r 0243 1 complex; r 0243 2 complex; r 0243 3 complex; r 0244 1 fwd complex; r 0244 1 rvs complex; r 0244 2 fwd complex; r 0244 2 rvs complex; r 0245 1 fwd complex; r 0245 1 rvs complex; r 0245 2 fwd complex; r 0245 2 rvs complex; r 0246 fwd complex; r 0246 rvs complex; r 0247 fwd complex; r 0247 rvs complex; r 0248 1 complex; r 0248 2 complex; r 0248 3 complex; r 0249 1 fwd complex; r 0249 1 rvs complex; r 0249 2 fwd complex; r 0249 2 rvs complex; r 0250 1 fwd complex; r 0250 1 rvs complex; r 0250 2 fwd complex; r 0250 2 rvs complex; r 0251 1 fwd complex; r 0251 1 rvs complex; r 0251 2 fwd complex; r 0251 2 rvs complex; r 0252 1 fwd complex; r 0252 1 rvs complex; r 0252 2 fwd complex; r 0252 2 rvs complex; r 0253 fwd complex; r 0253 rvs complex; r 0254 fwd complex; r 0254 rvs complex; r 0255 1 complex; r 0255 2 complex; r 0255 3 complex; r 0256 1 fwd complex; r 0256 1 rvs complex; r 0256 2 fwd complex; r 0256 2 rvs complex; r 0257 1 fwd complex; r 0257 1 rvs complex; r 0257 2 fwd complex; r 0257 2 rvs complex; r 0258 fwd complex; r 0258 rvs complex; r 0259 fwd complex; r 0259 rvs complex; r 0260 1 complex; r 0260 2 complex; r 0261 complex; r 0263 complex; r 0264 complex; r 0265 complex; r 0266 fwd complex; r 0266 rvs complex; r 0268 complex; r 0269 complex; r 0270 complex; r 0271 complex; r 0272 fwd complex; r 0272 rvs complex; r 0273 fwd complex; r 0273 rvs complex; r 0274 fwd complex; r 0274 rvs complex; r 0275 complex; r 0276 fwd complex; r 0276 rvs complex; r 0277 fwd complex; r 0277 rvs complex; r 0278 fwd complex; r 0278 rvs complex; r 0279 fwd complex; r 0279 rvs complex; r 0280 1 fwd complex; r 0280 1 rvs complex; r 0280 2 fwd complex; r 0280 2 rvs complex; r 0281 1 fwd complex; r 0281 1 rvs complex; r 0281 2 fwd complex; r 0281 2 rvs complex; r 0282 fwd complex; r 0282 rvs complex; r 0283 fwd complex; r 0283 rvs complex; r 0284 1 fwd complex; r 0284 1 rvs complex; r 0284 2 fwd complex; r 0284 2 rvs complex; r 0285 fwd complex; r 0285 rvs complex; r 0286 fwd complex; r 0286 rvs complex; r 0287 1 fwd complex; r 0287 1 rvs complex; r 0287 2 fwd complex; r 0287 2 rvs complex; r 0288 1 fwd complex; r 0288 1 rvs complex; r 0288 2 fwd complex; r 0288 2 rvs complex; r 0289 1 fwd complex; r 0289 1 rvs complex; r 0289 2 fwd complex; r 0289 2 rvs complex; r 0290 1 fwd complex; r 0290 1 rvs complex; r 0290 2 fwd complex; r 0290 2 rvs complex; r 0291 fwd complex; r 0291 rvs complex; r 0292 fwd complex; r 0292 rvs complex; r 0293 1 fwd complex; r 0293 1 rvs complex; r 0293 2 fwd complex; r 0293 2 rvs complex; r 0294 1 fwd complex; r 0294 1 rvs complex; r 0294 2 fwd complex; r 0294 2 rvs complex; r 0295 fwd complex; r 0295 rvs complex; r 0296 fwd complex; r 0296 rvs complex; r 0297 1 fwd complex; r 0297 1 rvs complex; r 0297 2 fwd complex; r 0297 2 rvs complex; r 0298 1 fwd complex; r 0298 1 rvs complex; r 0298 2 fwd complex; r 0298 2 rvs complex; r 0299 fwd complex; r 0299 rvs complex; r 0300 fwd complex; r 0300 rvs complex.
Boundary reactions, cytoplasm, leaves the system: r 0301 fwd complex; r 0301 rvs complex; r 0302 fwd complex; r 0302 rvs complex; r 0303 fwd complex; r 0303 rvs complex; r 0304 fwd complex; r 0304 rvs complex; r 0305 fwd complex; r 0305 rvs complex; r 0306 fwd complex; r 0306 rvs complex; r 0307 fwd complex; r 0307 rvs complex; r 0308 fwd complex; r 0308 rvs complex; r 0309 fwd complex; r 0309 rvs complex; r 0310 fwd complex; r 0310 rvs complex; r 0311 complex; r 0312 complex; r 0313 complex; r 0314 complex; r 0315 complex; r 0316 complex; r 0317 complex; r 0318 complex; r 0319 complex; r 0320 complex; r 0321 complex; r 0322 complex; r 0323 complex; r 0324 complex; r 0325 complex; r 0326 complex; r 0327 complex; r 0329 complex; r 0330 complex; r 0331 1 fwd complex; r 0331 1 rvs complex; r 0331 2 fwd complex; r 0331 2 rvs complex; r 0332 fwd complex; r 0332 rvs complex; r 0333 complex; r 0334 complex; r 0335 1 fwd complex; r 0335 1 rvs complex; r 0335 2 fwd complex; r 0335 2 rvs complex; r 0336 1 fwd complex; r 0336 1 rvs complex; r 0336 2 fwd complex; r 0336 2 rvs complex; r 0336 3 fwd complex; r 0336 3 rvs complex; r 0336 4 fwd complex; r 0336 4 rvs complex; r 0337 complex; r 0338 complex; r 0339 complex; r 0340 complex; r 0341 complex; r 0342 1 complex; r 0342 2 complex; r 0343 complex; r 0344 1 fwd complex; r 0344 1 rvs complex; r 0344 2 fwd complex; r 0344 2 rvs complex; r 0345 1 complex; r 0345 2 complex; r 0345 3 complex; r 0345 4 complex; r 0345 5 complex; r 0345 6 complex; r 0346 complex; r 0347 complex; r 0348 1 complex; r 0348 2 complex; r 0348 3 complex; r 0349 1 complex; r 0349 2 complex; r 0349 3 complex; r 0349 4 complex; r 0349 5 complex; r 0349 6 complex; r 0349 7 complex; r 0349 8 complex; r 0350 complex; r 0351 1 complex; r 0351 2 complex; r 0351 3 complex; r 0351 4 complex; r 0351 5 complex; r 0351 6 complex; r 0351 7 complex; r 0351 8 complex; r 0352 complex; r 0353 fwd complex; r 0353 rvs complex; r 0354 fwd complex; r 0354 rvs complex; r 0355 complex; r 0356 complex; r 0357 1 complex; r 0357 2 complex; r 0358 complex; r 0359 1 complex; r 0359 2 complex; r 0360 complex; r 0361 1 complex; r 0361 2 complex; r 0362 complex; r 0363 complex; r 0364 complex; r 0365 1 fwd complex; r 0365 1 rvs complex; r 0365 2 fwd complex; r 0365 2 rvs complex; r 0366 complex; r 0367 complex; r 0368 complex; r 0369 complex; r 0370 complex; r 0371 complex; r 0372 complex; r 0373 1 complex; r 0373 2 complex; r 0374 1 complex; r 0374 2 complex; r 0375 1 complex; r 0375 2 complex; r 0376 complex; r 0377 1 complex; r 0377 2 complex; r 0377 3 complex; r 0378 complex; r 0379 1 complex; r 0379 2 complex; r 0379 3 complex; r 0380 1 complex; r 0380 2 complex; r 0380 3 complex; r 0381 complex; r 0382 1 complex; r 0382 2 complex; r 0383 fwd complex; r 0383 rvs complex.
Boundary reactions, cytoplasm, leaves the system: r 0384 1 fwd complex; r 0384 1 rvs complex; r 0384 2 fwd complex; r 0384 2 rvs complex; r 0385 1 fwd complex; r 0385 1 rvs complex; r 0385 2 fwd complex; r 0385 2 rvs complex; r 0386 fwd complex; r 0386 rvs complex; r 0387 complex; r 0388 complex; r 0389 fwd complex; r 0389 rvs complex; r 0390 fwd complex; r 0390 rvs complex; r 0391 fwd complex; r 0391 rvs complex; r 0392 fwd complex; r 0392 rvs complex; r 0393 1 complex; r 0393 2 complex; r 0394 complex; r 0395 complex; r 0396 complex; r 0397 complex; r 0398 complex; r 0399 complex; r 0400 1 complex; r 0400 2 complex; r 0401 complex; r 0402 1 complex; r 0402 2 complex; r 0403 complex; r 0404 1 complex; r 0404 2 complex; r 0404 3 complex; r 0404 4 complex; r 0405 1 complex; r 0405 2 complex; r 0405 3 complex; r 0406 1 complex; r 0406 2 complex; r 0406 3 complex; r 0407 complex; r 0408 complex; r 0409 complex; r 0410 complex; r 0411 complex; r 0412 fwd complex; r 0412 rvs complex; r 0413 fwd complex; r 0413 rvs complex; r 0414 1 complex; r 0414 2 complex; r 0415 1 complex; r 0415 2 complex; r 0416 fwd complex; r 0416 rvs complex; r 0417 1 fwd complex; r 0417 1 rvs complex; r 0417 2 fwd complex; r 0417 2 rvs complex; r 0418 fwd complex; r 0418 rvs complex; r 0419 1 fwd complex; r 0419 1 rvs complex; r 0419 2 fwd complex; r 0419 2 rvs complex; r 0420 fwd complex; r 0420 rvs complex; r 0421 1 fwd complex; r 0421 1 rvs complex; r 0421 2 fwd complex; r 0421 2 rvs complex; r 0422 complex; r 0423 1 complex; r 0423 2 complex; r 0424 1 complex; r 0424 2 complex; r 0424 3 complex; r 0425 complex; r 0426 complex; r 0427 fwd complex; r 0427 rvs complex; r 0428 fwd complex; r 0428 rvs complex; r 0429 fwd complex; r 0429 rvs complex; r 0430 fwd complex; r 0430 rvs complex; r 0431 fwd complex; r 0431 rvs complex; r 0432 complex; r 0433 fwd complex; r 0433 rvs complex; r 0434 fwd complex; r 0434 rvs complex; r 0435 fwd complex; r 0435 rvs complex; r 0436 fwd complex; r 0436 rvs complex; r 0437 fwd complex; r 0437 rvs complex; r 0438 fwd complex; r 0438 rvs complex; r 0440 1 complex; r 0440 2 complex; r 0440 3 complex; r 0440 4 complex; r 0440 5 complex; r 0440 6 complex; r 0440 7 complex; r 0441 1 complex; r 0441 2 complex; r 0442 complex; r 0443 complex; r 0444 complex; r 0445 complex; r 0446 1 complex; r 0446 2 complex; r 0447 complex; r 0448 1 complex; r 0448 2 complex; r 0449 1 complex; r 0449 2 complex; r 0450 1 complex; r 0450 2 complex; r 0450 3 complex; r 0451 1 complex; r 0451 2 complex; r 0452 1 complex; r 0452 2 complex; r 0453 fwd complex; r 0453 rvs complex; r 0454 complex; r 0455 1 complex; r 0455 2 complex; r 0455 3 complex; r 0455 4 complex; r 0455 5 complex; r 0455 6 complex; r 0455 7 complex; r 0455 8 complex; r 0455 9 complex; r 0456 1 complex; r 0456 2 complex; r 0456 3 complex; r 0457 complex; r 0458 complex.
Boundary reactions, cytoplasm, leaves the system: r 0459 complex; r 0460 complex; r 0461 complex; r 0462 complex; r 0463 complex; r 0464 1 complex; r 0464 2 complex; r 0464 3 complex; r 0465 1 complex; r 0465 2 complex; r 0466 complex; r 0467 complex; r 0468 complex; r 0469 1 complex; r 0469 2 complex; r 0470 fwd complex; r 0470 rvs complex; r 0471 fwd complex; r 0471 rvs complex; r 0472 1 complex; r 0472 2 complex; r 0473 complex; r 0474 1 complex; r 0474 2 complex; r 0475 1 complex; r 0475 2 complex; r 0475 3 complex; r 0476 complex; r 0477 complex; r 0478 1 complex; r 0478 2 complex; r 0479 complex; r 0480 1 fwd complex; r 0480 1 rvs complex; r 0480 2 fwd complex; r 0480 2 rvs complex; r 0480 3 fwd complex; r 0480 3 rvs complex; r 0481 1 complex; r 0481 2 complex; r 0482 fwd complex; r 0482 rvs complex; r 0483 complex; r 0484 complex; r 0485 1 complex; r 0485 2 complex; r 0485 3 complex; r 0486 fwd complex; r 0486 rvs complex; r 0487 1 complex; r 0487 2 complex; r 0488 complex; r 0489 complex; r 0490 complex; r 0491 1 complex; r 0491 2 complex; r 0492 complex; r 0493 1 complex; r 0493 2 complex; r 0494 complex; r 0495 complex; r 0496 complex; r 0497 fwd complex; r 0497 rvs complex; r 0498 1 complex; r 0498 2 complex; r 0499 complex; r 0500 1 complex; r 0500 2 complex; r 0501 1 complex; r 0501 2 complex; r 0501 3 complex; r 0502 complex; r 0503 complex; r 0504 1 complex; r 0504 2 complex; r 0504 3 complex; r 0505 complex; r 0506 complex; r 0507 complex; r 0508 1 complex; r 0508 2 complex; r 0509 complex; r 0510 complex; r 0511 fwd complex; r 0511 rvs complex; r 0512 complex; r 0513 complex; r 0514 fwd complex; r 0514 rvs complex; r 0515 fwd complex; r 0515 rvs complex; r 0516 complex; r 0517 complex; r 0518 1 complex; r 0518 2 complex; r 0519 fwd complex; r 0519 rvs complex; r 0520 fwd complex; r 0520 rvs complex; r 0521 complex; r 0522 complex; r 0523 complex; r 0524 complex; r 0525 1 complex; r 0525 2 complex; r 0526 1 complex; r 0526 2 complex; r 0527 complex; r 0528 1 complex; r 0528 2 complex; r 0529 1 complex; r 0529 2 complex; r 0530 complex; r 0531 complex; r 0532 complex; r 0533 1 complex; r 0533 2 complex; r 0534 1 complex; r 0534 2 complex; r 0535 1 complex; r 0535 2 complex; r 0535 3 complex; r 0536 1 complex; r 0536 2 complex; r 0537 1 complex; r 0537 2 complex; r 0538 1 complex; r 0538 2 complex; r 0539 complex; r 0540 complex; r 0541 1 complex; r 0541 2 complex; r 0542 1 complex; r 0542 2 complex; r 0543 1 complex; r 0543 2 complex; r 0544 complex; r 0545 complex; r 0546 1 complex; r 0546 2 complex; r 0546 3 complex; r 0547 1 complex; r 0547 2 complex; r 0548 1 complex; r 0548 2 complex; r 0549 1 complex; r 0549 2 complex; r 0550 complex; r 0551 1 complex.
Boundary reactions, cytoplasm, leaves the system: r 0551 2 complex; r 0552 fwd complex; r 0552 rvs complex; r 0553 complex; r 0554 1 fwd complex; r 0554 1 rvs complex; r 0554 2 fwd complex; r 0554 2 rvs complex; r 0555 1 fwd complex; r 0555 1 rvs complex; r 0555 2 fwd complex; r 0555 2 rvs complex; r 0556 complex; r 0557 1 complex; r 0557 2 complex; r 0558 1 fwd complex; r 0558 1 rvs complex; r 0558 2 fwd complex; r 0558 2 rvs complex; r 0558 3 fwd complex; r 0558 3 rvs complex; r 0558 4 fwd complex; r 0558 4 rvs complex; r 0559 1 complex; r 0559 2 complex; r 0560 complex; r 0561 complex; r 0562 fwd complex; r 0562 rvs complex; r 0563 1 complex; r 0563 2 complex; r 0563 3 complex; r 0564 1 complex; r 0564 2 complex; r 0565 complex; r 0566 complex; r 0567 complex; r 0568 complex; r 0569 complex; r 0570 1 complex; r 0570 2 complex; r 0571 1 complex; r 0571 2 complex; r 0572 complex; r 0573 complex; r 0574 complex; r 0575 1 complex; r 0575 2 complex; r 0576 fwd complex; r 0576 rvs complex; r 0577 1 complex; r 0577 2 complex; r 0578 1 complex; r 0578 2 complex; r 0579 1 complex; r 0579 2 complex; r 0580 1 complex; r 0580 2 complex; r 0581 complex; r 0582 complex; r 0583 fwd complex; r 0583 rvs complex; r 0584 fwd complex; r 0584 rvs complex; r 0585 complex; r 0586 1 complex; r 0586 2 complex; r 0587 complex; r 0588 complex; r 0589 1 complex; r 0589 2 complex; r 0589 3 complex; r 0589 4 complex; r 0589 5 complex; r 0590 complex; r 0591 1 fwd complex; r 0591 1 rvs complex; r 0591 2 fwd complex; r 0591 2 rvs complex; r 0592 1 fwd complex; r 0592 1 rvs complex; r 0592 2 fwd complex; r 0592 2 rvs complex; r 0593 fwd complex; r 0593 rvs complex; r 0594 1 complex; r 0594 2 complex; r 0595 complex; r 0596 1 complex; r 0596 2 complex; r 0597 complex; r 0598 complex; r 0599 1 complex; r 0599 2 complex; r 0600 1 complex; r 0600 2 complex; r 0601 1 complex; r 0601 2 complex; r 0602 1 complex; r 0602 2 complex; r 0603 complex; r 0604 complex; r 0605 1 fwd complex; r 0605 1 rvs complex; r 0605 2 fwd complex; r 0605 2 rvs complex; r 0605 3 fwd complex; r 0605 3 rvs complex; r 0606 complex; r 0607 complex; r 0608 complex; r 0609 1 fwd complex; r 0609 1 rvs complex; r 0609 2 fwd complex; r 0609 2 rvs complex; r 0609 3 fwd complex; r 0609 3 rvs complex; r 0610 1 complex; r 0610 2 complex; r 0610 3 complex; r 0611 complex; r 0612 complex; r 0613 complex; r 0614 1 fwd complex; r 0614 1 rvs complex; r 0614 2 fwd complex; r 0614 2 rvs complex; r 0615 complex; r 0616 1 fwd complex; r 0616 1 rvs complex; r 0616 2 fwd complex; r 0616 2 rvs complex; r 0617 1 fwd complex; r 0617 1 rvs complex; r 0617 2 fwd complex; r 0617 2 rvs complex; r 0618 complex; r 0619 complex; r 0620 1 complex; r 0620 2 complex; r 0621 complex; r 0622 fwd complex; r 0622 rvs complex; r 0623 fwd complex; r 0623 rvs complex; r 0624 fwd complex; r 0624 rvs complex; r 0625 complex; r 0626 complex; r 0627 complex.
Boundary reactions, cytoplasm, leaves the system: r 0628 fwd complex; r 0628 rvs complex; r 0629 fwd complex; r 0629 rvs complex; r 0630 fwd complex; r 0630 rvs complex; r 0631 fwd complex; r 0631 rvs complex; r 0632 complex; r 0633 complex; r 0634 complex; r 0635 complex; r 0636 complex; r 0637 complex; r 0638 complex; r 0639 1 fwd complex; r 0639 1 rvs complex; r 0639 2 fwd complex; r 0639 2 rvs complex; r 0640 1 fwd complex; r 0640 1 rvs complex; r 0640 2 fwd complex; r 0640 2 rvs complex; r 0640 3 fwd complex; r 0640 3 rvs complex; r 0640 4 fwd complex; r 0640 4 rvs complex; r 0640 5 fwd complex; r 0640 5 rvs complex; r 0640 6 fwd complex; r 0640 6 rvs complex; r 0640 7 fwd complex; r 0640 7 rvs complex; r 0641 1 fwd complex; r 0641 1 rvs complex; r 0641 2 fwd complex; r 0641 2 rvs complex; r 0641 3 fwd complex; r 0641 3 rvs complex; r 0641 4 fwd complex; r 0641 4 rvs complex; r 0641 5 fwd complex; r 0641 5 rvs complex; r 0641 6 fwd complex; r 0641 6 rvs complex; r 0641 7 fwd complex; r 0641 7 rvs complex; r 0642 complex; r 0643 1 fwd complex; r 0643 1 rvs complex; r 0643 2 fwd complex; r 0643 2 rvs complex; r 0644 complex; r 0645 complex; r 0646 complex; r 0648 complex; r 0649 1 fwd complex; r 0649 1 rvs complex; r 0649 2 fwd complex; r 0649 2 rvs complex; r 0649 3 fwd complex; r 0649 3 rvs complex; r 0650 1 fwd complex; r 0650 1 rvs complex; r 0650 2 fwd complex; r 0650 2 rvs complex; r 0651 1 fwd complex; r 0651 1 rvs complex; r 0651 2 fwd complex; r 0651 2 rvs complex; r 0652 1 complex; r 0652 2 complex; r 0652 3 complex; r 0653 complex; r 0654 complex; r 0655 complex; r 0656 complex; r 0657 complex; r 0658 1 complex; r 0658 2 complex; r 0659 1 complex; r 0659 2 complex; r 0660 fwd complex; r 0660 rvs complex; r 0661 1 complex; r 0661 2 complex; r 0661 3 complex; r 0662 1 fwd complex; r 0662 1 rvs complex; r 0662 2 fwd complex; r 0662 2 rvs complex; r 0663 1 complex; r 0663 2 complex; r 0664 1 complex; r 0664 2 complex; r 0665 complex; r 0666 complex; r 0667 complex; r 0668 fwd complex; r 0668 rvs complex; r 0669 1 complex; r 0669 2 complex; r 0669 3 complex; r 0670 fwd complex; r 0670 rvs complex; r 0671 fwd complex; r 0671 rvs complex; r 0672 fwd complex; r 0672 rvs complex; r 0673 fwd complex; r 0673 rvs complex; r 0674 fwd complex; r 0674 rvs complex; r 0675 fwd complex; r 0675 rvs complex; r 0676 1 fwd complex; r 0676 1 rvs complex; r 0676 2 fwd complex; r 0676 2 rvs complex; r 0677 1 fwd complex; r 0677 1 rvs complex; r 0677 2 fwd complex; r 0677 2 rvs complex; r 0678 fwd complex; r 0678 rvs complex; r 0679 fwd complex; r 0679 rvs complex; r 0680 fwd complex; r 0680 rvs complex; r 0681 fwd complex; r 0681 rvs complex; r 0682 fwd complex; r 0682 rvs complex; r 0683 fwd complex; r 0683 rvs complex; r 0684 fwd complex; r 0684 rvs complex; r 0685 fwd complex; r 0685 rvs complex; r 0686 fwd complex; r 0686 rvs complex; r 0687 fwd complex; r 0687 rvs complex; r 0688 1 fwd complex; r 0688 1 rvs complex; r 0688 2 fwd complex; r 0688 2 rvs complex; r 0689 fwd complex; r 0689 rvs complex; r 0690 fwd complex.
Boundary reactions, cytoplasm, leaves the system: r 0690 rvs complex; r 0691 1 fwd complex; r 0691 1 rvs complex; r 0691 2 fwd complex; r 0691 2 rvs complex; r 0692 complex; r 0693 1 fwd complex; r 0693 1 rvs complex; r 0693 2 fwd complex; r 0693 2 rvs complex; r 0694 complex; r 0695 complex; r 0696 complex; r 0697 complex; r 0698 1 complex; r 0698 2 complex; r 0699 1 complex; r 0699 2 complex; r 0700 complex; r 0701 1 complex; r 0701 2 complex; r 0702 1 complex; r 0702 2 complex; r 0703 fwd complex; r 0703 rvs complex; r 0704 fwd complex; r 0704 rvs complex; r 0705 fwd complex; r 0705 rvs complex; r 0706 fwd complex; r 0706 rvs complex; r 0707 complex; r 0708 fwd complex; r 0708 rvs complex; r 0709 fwd complex; r 0709 rvs complex; r 0710 complex; r 0711 fwd complex; r 0711 rvs complex; r 0712 complex; r 0713 complex; r 0714 1 complex; r 0714 2 complex; r 0715 1 complex; r 0715 2 complex; r 0716 fwd complex; r 0716 rvs complex; r 0717 fwd complex; r 0717 rvs complex; r 0718 fwd complex; r 0718 rvs complex; r 0719 complex; r 0720 fwd complex; r 0720 rvs complex; r 0721 fwd complex; r 0721 rvs complex; r 0722 complex; r 0723 fwd complex; r 0723 rvs complex; r 0724 complex; r 0725 fwd complex; r 0725 rvs complex; r 0726 fwd complex; r 0726 rvs complex; r 0727 fwd complex; r 0727 rvs complex; r 0728 complex; r 0729 1 fwd complex; r 0729 1 rvs complex; r 0729 2 fwd complex; r 0729 2 rvs complex; r 0729 3 fwd complex; r 0729 3 rvs complex; r 0729 4 fwd complex; r 0729 4 rvs complex; r 0729 5 fwd complex; r 0729 5 rvs complex; r 0729 6 fwd complex; r 0729 6 rvs complex; r 0729 7 fwd complex; r 0729 7 rvs complex; r 0730 1 fwd complex; r 0730 1 rvs complex; r 0730 2 fwd complex; r 0730 2 rvs complex; r 0730 3 fwd complex; r 0730 3 rvs complex; r 0730 4 fwd complex; r 0730 4 rvs complex; r 0730 5 fwd complex; r 0730 5 rvs complex; r 0730 6 fwd complex; r 0730 6 rvs complex; r 0730 7 fwd complex; r 0730 7 rvs complex; r 0731 1 complex; r 0731 2 complex; r 0731 3 complex; r 0731 4 complex; r 0732 1 fwd complex; r 0732 1 rvs complex; r 0732 2 fwd complex; r 0732 2 rvs complex; r 0733 fwd complex; r 0733 rvs complex; r 0734 fwd complex; r 0734 rvs complex; r 0735 complex; r 0736 complex; r 0737 complex; r 0738 1 complex; r 0738 2 complex; r 0739 complex; r 0740 complex; r 0741 complex; r 0742 complex; r 0743 complex; r 0744 1 complex; r 0744 2 complex; r 0745 fwd complex; r 0745 rvs complex; r 0746 fwd complex; r 0746 rvs complex; r 0747 complex; r 0748 complex; r 0749 complex; r 0750 1 fwd complex; r 0750 1 rvs complex; r 0750 2 fwd complex; r 0750 2 rvs complex; r 0750 3 fwd complex; r 0750 3 rvs complex; r 0750 4 fwd complex; r 0750 4 rvs complex; r 0750 5 fwd complex; r 0750 5 rvs complex; r 0751 complex; r 0752 1 complex; r 0752 2 complex; r 0752 3 complex; r 0753 1 complex; r 0753 2 complex; r 0753 3 complex; r 0753 4 complex; r 0754 complex; r 0756 complex; r 0757 fwd complex; r 0757 rvs complex; r 0758 fwd complex; r 0758 rvs complex.